Arginine and proline metabolism in Wolbachia endosymbiont of Drosophila simulans wHa
Subsystem of Path2Models BMID000000142463, a genome-scale metabolic model of Wolbachia endosymbiont of Drosophila simulans wHa. It holds 17 reactions and 7 genes.
The model assigns no subsystems; reactions are grouped by the KEGG pathway of their KEGG reaction, so a group may be only a fragment of its pathway. Arrows are two-way because the pipeline did not curate directions.

reaction | equation | compartment | EC | gene rule | PMID
MNXR32767_i: L-Glutamate:ammonia ligase (ADP-forming) | H(+) + L-glutamine zwitterion + ADP + phosphate <-> NH4(+) + ATP + L-glutamate | intracellular | 6.3.1.2 | wHa_11030 | -
MNXR32818_i: L-glutamate:NAD+ oxidoreductase (deaminating) | H2O + NAD(+) + L-glutamate <-> H(+) + NADH(2-) + NH4(+) + 2-oxoglutarate | intracellular | 1.4.1.2, 1.4.1.3, 1.4.1.4 | wHa_01860 or wHa_08620 | -
MNXR30610_i: N2-Acetyl-L-ornithine:2-oxoglutarate aminotransferase | 2-oxoglutarate + N(2)-acetyl-L-ornithine zwitterion <-> 2-acetamido-5-oxopentanoate + L-glutamate | intracellular | 2.6.1.11 | wHa_04480 or wHa_10680 | -
MNXR32068_i: (S)-1-pyrroline-5-carboxylate:NAD+ oxidoreductase | 2 H2O + (S)-1-pyrroline-5-carboxylate + NAD(+) <-> H(+) + NADH(2-) + L-glutamate | intracellular | 1.5.1.-, 1.5.1.12 | wHa_01270 | -
MNXR32829_i: (S)-1-pyrroline-5-carboxylate:NADP+ oxidoreductase | 2 H2O + (S)-1-pyrroline-5-carboxylate + NADP(+) <-> H(+) + NADPH + L-glutamate | intracellular | 1.5.1.12 | wHa_01270 | -
MNXR59766_i: L-erythro-4-hydroxyglutamate:2-oxoglutarate aminotransferase | 2-oxoglutarate + 4-hydroxy-L-glutamate(1-) <-> L-glutamate + D-4-hydroxy-2-oxoglutarate | intracellular | 2.6.1.1, 2.6.1.23 | wHa_08620 | -
MNXR59767_i: D-Aspartate:2-oxoglutarate aminotransferase | 4-hydroxy-L-glutamate(1-) + oxaloacetate <-> D-4-hydroxy-2-oxoglutarate + D-aspartate(1-) | intracellular | 2.6.1.21 | wHa_08620 | -
MNXR32297_i: L-Glutamate 5-semialdehyde:NAD+ oxidoreductase | H2O + L-glutamic 5-semialdehyde zwitterion + NAD(+) <-> 2 H(+) + NADH(2-) + L-glutamate | intracellular | 1.5.1.12 | wHa_01270 | -
MNXR32746_i: L-Glutamine amidohydrolase | H2O + L-glutamine zwitterion <-> NH4(+) + L-glutamate | intracellular | 1.4.1.13, 1.4.7.1, 3.5.1.2, 3.5.1.38, 4.3.3.6, 6.3.5.4, 6.3.5.5 | wHa_11030 | -
MNXR33333_i: L-Glutamate:NADP+ oxidoreductase (deaminating) | H2O + NADP(+) + L-glutamate <-> H(+) + NH4(+) + 2-oxoglutarate + NADPH | intracellular | 1.4.1.13, 1.4.1.2, 1.4.1.3, 1.4.1.4 | wHa_01860 or wHa_08620 | -
MNXR26532_i: L-1-Pyrroline-3-hydroxy-5-carboxylate:NAD+ oxidoreductase | 2 H2O + NAD(+) + 1-pyrroline-3-hydroxy-5-carboxylate <-> H(+) + NADH(2-) + 4-hydroxy-L-glutamate(1-) | intracellular | 1.5.1.-, 1.5.1.12 | wHa_01270 | -
MNXR26535_i: L-1-Pyrroline-3-hydroxy-5-carboxylate:NADP+ oxidoreductase | 2 H2O + NADP(+) + 1-pyrroline-3-hydroxy-5-carboxylate <-> H(+) + 4-hydroxy-L-glutamate(1-) + NADPH | intracellular | 1.5.1.12 | wHa_01270 | -
MNXR54919_i: L-erythro-4-Hydroxyglutamate:NAD+ oxidoreductase | H2O + L-4-hydroxyglutamate semialdehyde + NAD(+) <-> 2 H(+) + NADH(2-) + 4-hydroxy-L-glutamate(1-) | intracellular | 1.5.1.12, 1.5.99.8 | wHa_01270 | -
MNXR4062_i: L-Proline:NAD+ 5-oxidoreductase | H(+) + H(+) + NADH(2-) + (S)-1-pyrroline-5-carboxylate <-> L-proline + NAD(+) | intracellular | 1.5.1.2, 1.5.99.8 | wHa_01270 | -
MNXR56693_i: L-proline:(acceptor) oxidoreductase | H(+) + AH2 + (S)-1-pyrroline-5-carboxylate <-> L-proline + an oxidized electron acceptor | intracellular | 1.5.99.8 | wHa_01270 | -
MNXR55820_i: L-Proline:NADP+ 5-oxidoreductase | 2 H(+) + (S)-1-pyrroline-5-carboxylate + NADPH <-> L-proline + NADP(+) | intracellular | 1.5.1.2 | wHa_01270 | -
MNXR382_i: ATP:N-acetyl-L-glutamate 5-phosphotransferase | ATP + N-acetyl-L-glutamate(2-) <-> N-acetyl-L-gamma-glutamyl phosphate(3-) + ADP | intracellular | 2.7.2.8 | wHa_01680 | -